One subsystem of GCA_042849935.1 (dienerlab/2026_strain_course), a genome-scale metabolic model of an organism or community that the file does not name: 11 reactions and 8 genes.

- NAD + D-erythro-3-Methylmalate => CO2 + NADH + 2-Oxobutyrate in the cytosol. (2R,3S)-3-methylmalate:NAD+ oxidoreductase (EC 1.1.1.85), encoded by BAABZL010000001_1_1019 or BAABZL010000001_1_4448.
- 2-Oxoglutarate + L-Leucine <=> L-Glutamate + 4MOP in the cytosol. L-Leucine:2-oxoglutarate aminotransferase (EC 2.6.1.42), encoded by BAABZL010000001_1_5141.
- 2-Oxoglutarate + L-Valine <=> L-Glutamate + 3-Methyl-2-oxobutanoate in the cytosol. L-Valine:2-oxoglutarate aminotransferase (EC 2.6.1.42), encoded by BAABZL010000001_1_5141.
- 2-Oxoglutarate + L-Isoleucine <=> L-Glutamate + 3MOP in the cytosol. L-Isoleucine:2-oxoglutarate aminotransferase (EC 2.6.1.42), encoded by BAABZL010000001_1_5141.
- H2O + Acetyl-CoA + 3-Methyl-2-oxobutanoate => H+ + CoA + 2-Isopropylmalate in the cytosol. acetyl-CoA:3-methyl-2-oxobutanoate C-acetyltransferase (thioester-hydrolysing, carboxymethyl-forming) (EC 2.3.3.13), encoded by BAABZL010000001_1_689.
- 2-Isopropylmalate <=> H2O + 2-Isopropylmaleate in the cytosol. 2-Isopropylmalate hydro-lyase (EC 4.2.1.33), encoded by (BAABZL010000001_1_2294 or BAABZL010000001_1_2296 or BAABZL010000001_1_2327) and BAABZL010000001_1_2295.
- 3-Isopropylmalate <=> H2O + 2-Isopropylmaleate in the cytosol. 3-Isopropylmalate hydro-lyase (EC 4.2.1.33), encoded by (BAABZL010000001_1_2294 or BAABZL010000001_1_2296 or BAABZL010000001_1_2327) and BAABZL010000001_1_2295.
- 2-Isopropylmalate <=> 3-Isopropylmalate in the cytosol. 3-isopropylmalate dehydratase (EC 4.2.1.33), encoded by (BAABZL010000001_1_2294 or BAABZL010000001_1_2296 or BAABZL010000001_1_2327) and BAABZL010000001_1_2295.
- NAD + 3-Isopropylmalate <=> H+ + NADH + 2-isopropyl-3-oxosuccinate in the cytosol. 3-Isopropylmalate:NAD+ oxidoreductase (EC 1.1.1.85), encoded by BAABZL010000001_1_1019 or BAABZL010000001_1_4448.
- H+ + 2-isopropyl-3-oxosuccinate => CO2 + 4MOP in the cytosol. 2-Oxo-4-methyl-3-carboxypentanoate decarboxylation (EC 1.1.1.85), no gene assigned.
- NAD + 3-Isopropylmalate => CO2 + NADH + 4MOP in the cytosol. 3-isopropylmalate dehydrogenase (EC 1.1.1.85), encoded by BAABZL010000001_1_1019 or BAABZL010000001_1_4448.

Subsystem: L-leucine biosynthesis